Nucleotide metabolism in an organism or community that the file does not name
Subsystem of Model Exported from COBRA Toolbox (emilpaulitz/PCM), a genome-scale metabolic model of an organism or community that the file does not name. It holds 37 reactions and 42 genes.

1. N6-(1,2-dicarboxyethyl)AMP AMP-lyase (fumarate-forming) (R01083), EC 4.3.2.2
   adenylo-succinate → Adenosine 5-monophosphate + Fumarate  (chloroplast)

2. ATP:AMP phosphotransferase (R00127), EC 2.7.4.3
   Adenosine 5-triphosphate + Adenosine 5-monophosphate ⇌ 2 Adenosine 5-diphosphate  (chloroplast)

3. ATP:nucleoside-diphosphate phosphotransferase (R00331), EC 2.7.4.6
   Adenosine 5-triphosphate + H+, proton + NDP ⇌ Adenosine 5-diphosphate + Nucleoside triphosphate  (chloroplast)
   Genes: EZV62_023850 or lcl_VAHF01000011.1_prot_TXG50672.1_514 or lcl_VAHF01000011.1_prot_TXG51326.1_1168

4. ATP:IDP phosphotransferase (R00722), EC 2.7.4.6
   Adenosine 5-triphosphate + H+, proton + IDP ⇌ Adenosine 5-diphosphate + ITP  (chloroplast)
   Genes: EZV62_023850 or lcl_VAHF01000011.1_prot_TXG50672.1_514 or lcl_VAHF01000011.1_prot_TXG51326.1_1168

5. ATP:UMP phosphotransferase (R00158), EC 2.7.4.14, 2.7.4.22
   Adenosine 5-triphosphate + Uridine 5-phosphate ⇌ Adenosine 5-diphosphate + Uridine diphosphate  (chloroplast)
   Genes: EZV62_015029

6. ATP:dTDP phosphotransferase (R02093), EC 2.7.4.6
   Adenosine 5-triphosphate + H+, proton + dTDP ⇌ Adenosine 5-diphosphate + dTTP  (chloroplast)
   Genes: EZV62_023850 or lcl_VAHF01000011.1_prot_TXG50672.1_514 or lcl_VAHF01000011.1_prot_TXG51326.1_1168

7. ATP:dCDP phosphotransferase (R02326), EC 2.7.4.6
   Adenosine 5-triphosphate + H+, proton + dCDP ⇌ Adenosine 5-diphosphate + dCTP  (chloroplast)
   Genes: EZV62_023850 or lcl_VAHF01000011.1_prot_TXG50672.1_514 or lcl_VAHF01000011.1_prot_TXG51326.1_1168

8. ATP:dUDP phosphotransferase (R02331), EC 2.7.4.6
   Adenosine 5-triphosphate + dUDP ⇌ Adenosine 5-diphosphate + dUTP  (chloroplast)
   Genes: EZV62_023850 or lcl_VAHF01000011.1_prot_TXG50672.1_514 or lcl_VAHF01000011.1_prot_TXG51326.1_1168

9. ATP:dIDP phosphotransferase (R03530), EC 2.7.4.6
   Adenosine 5-triphosphate + H+, proton + dIDP ⇌ Adenosine 5-diphosphate + dITP  (chloroplast)
   Genes: EZV62_023850 or lcl_VAHF01000011.1_prot_TXG50672.1_514 or lcl_VAHF01000011.1_prot_TXG51326.1_1168

10. ATP:GMP phosphotransferase (R00332), EC 2.7.4.8
   Adenosine 5-triphosphate + GMP ⇌ Adenosine 5-diphosphate + Guanosine diphosphate + 2 H+, proton  (chloroplast)
   Note: Imported from aragem model, gpr from Uniprot

11. ATP:CMP phosphotransferase (R00512), EC 2.7.4.14, 2.7.4.25
   Adenosine 5-triphosphate + Cytidine 5-monophosphate ⇌ Adenosine 5-diphosphate + CDP  (chloroplast)
   Note: Imported from aragem model, gpr from Uniprot

12. ATP:CDP phosphotransferase (R00570), EC 2.7.4.6
   Adenosine 5-triphosphate + CDP → Adenosine 5-diphosphate + Cytidine triphosphate  (chloroplast)
   Genes: EZV62_023850 or lcl_VAHF01000011.1_prot_TXG50672.1_514 or lcl_VAHF01000011.1_prot_TXG51326.1_1168

13. ATP:dGDP phosphotransferase (R01857), EC 2.7.4.6
   Adenosine 5-triphosphate + H+, proton + dGDP → Adenosine 5-diphosphate + dGTP  (chloroplast)
   Genes: EZV62_023850 or lcl_VAHF01000011.1_prot_TXG50672.1_514 or lcl_VAHF01000011.1_prot_TXG51326.1_1168

14. IMP:NAD+ oxidoreductase (R01130), EC 1.1.1.205
   H2O, water + NAD+ + H+, proton + Inosine 5-Monophosphate ⇌ NADH + Xanthosine 5'-phosphate  (chloroplast)
   Note: Evidence and GPR from Uniprot or BRENDA

15. xanthosine-5'-phosphate:ammonia ligase (AMP-forming) (R01230), EC 6.3.5.2
   Adenosine 5-triphosphate + Ammonia + Xanthosine 5'-phosphate → Diphosphate, Pyrophosphate + Adenosine 5-monophosphate + 2 H+, proton + GMP  (chloroplast)
   Note: Evidence and GPR from Uniprot or BRENDA

16. AMP:diphosphate phospho-D-ribosyltransferase (R00190), EC 2.4.2.7
   Diphosphate, Pyrophosphate + Adenosine 5-monophosphate ⇌ 5-Phosphoribosyl 1-pyrophosphate + Adenine  (chloroplast)
   Genes: EZV62_021693

17. adenosine:phosphate alpha-D-ribosyltransferase (R01561), EC 2.4.2.1
   Orthophosphate + 2 H+, proton + Adenosine ⇌ Adenine + alpha-D-Ribose 1-phosphate  (chloroplast)
   Genes: Potri.001G272700 or Potri.015G038800 or Potri.006G095000 or Potri.005G239900 or Potri.003G126800 or Potri.012G047600 or Potri.001G464400 or Potri.002G167800 or Potri.016G107300 or Potri.009G040200 or Potri.001G104600 or Potri.003G125400 or Potri.016G109300 or Potri.001G272800 or Potri.001G106100 or Potri.011G162500 or Potri.016G033200 or Potri.001G246900 or Potri.009G067200 or Potri.014G094900 or Potri.002G021800 or Potri.009G067100 or Potri.006G035400
   Note: Evidence and GPR from Uniprot or BRENDA

18. AMP aminohydrolase (R00181), EC 3.5.4.17, 3.5.4.6
   H2O, water + Adenosine 5-monophosphate + H+, proton → Ammonia + Inosine 5-Monophosphate  (chloroplast)
   Genes: Potri.006G102000 or Potri.016G119300 or Potri.010G034800
   Note: Evidence and GPR from Uniprot or BRENDA

19. dUTP nucleotidohydrolase (R02100), EC 3.6.1.23
   H2O, water + H+, proton + dUTP → Diphosphate, Pyrophosphate + dUMP  (chloroplast)
   Genes: unknown gene
   Note: Evidence and GPR from Uniprot or BRENDA

20. adenosine aminohydrolase (R01560), EC 3.5.4.4
   H2O, water + H+, proton + Adenosine → Ammonia + Inosine  (chloroplast)
   Genes: Potri.011G000100
   Note: Evidence and GPR from Uniprot or BRENDA

21. inosine:phosphate alpha-D-ribosyltransferase (R01863), EC 2.4.2.1
   Orthophosphate + 2 H+, proton + Inosine → alpha-D-Ribose 1-phosphate + Hypoxanthine  (chloroplast)
   Genes: Potri.001G272700 or Potri.015G038800 or Potri.006G095000 or Potri.005G239900 or Potri.003G126800 or Potri.012G047600 or Potri.001G464400 or Potri.002G167800 or Potri.016G107300 or Potri.009G040200 or Potri.001G104600 or Potri.003G125400 or Potri.016G109300 or Potri.001G272800 or Potri.001G106100 or Potri.011G162500 or Potri.016G033200 or Potri.001G246900 or Potri.009G067200 or Potri.014G094900 or Potri.002G021800 or Potri.009G067100 or Potri.006G035400
   Note: Evidence and GPR from Uniprot or BRENDA

22. inosine ribohydrolase (R01770), EC 3.2.2.1, 3.2.2.2
   H2O, water + Inosine → D-Ribose + Hypoxanthine  (chloroplast)
   Genes: Potri.007G144600 or Potri.013G028500 or Potri.010G027000 or Potri.008G197400 or Potri.008G197500
   Note: Evidence and GPR from Uniprot or BRENDA

23. cytidine aminohydrolase (R01878), EC 3.5.4.5
   H2O, water + H+, proton + Cytidine → Ammonia + Uridine  (chloroplast)
   Genes: Potri.006G150600 or Potri.018G066400
   Note: Evidence and GPR from Uniprot or BRENDA

24. ATP:uridine 5'-phosphotransferase (R00964), EC 2.7.1.213, 2.7.1.48
   Adenosine 5-triphosphate + Uridine → Adenosine 5-diphosphate + H+, proton + Uridine 5-phosphate  (chloroplast)
   Genes: lcl_VAHF01000009.1_prot_TXG54847.1_1334
   Note: Imported from aragem model, gpr from Uniprot

25. UTP:formate 2'-oxidoreductase (R11635), EC 1.1.98.6
   Formate + Uridine triphosphate + H+, proton → H2O, water + CO2, carbon dioxide + dUTP  (chloroplast)
   Note: Evidence and GPR from Uniprot or BRENDA

26. ATP pyrophosphohydrolase (R00087)
   H2O, water + Adenosine 5-triphosphate → Diphosphate, Pyrophosphate + Adenosine 5-monophosphate + H+, proton  (chloroplast)

27. guanosine:phosphate alpha-D-ribosyltransferase (R02147), EC 2.4.2.1, 2.4.2.15
   Orthophosphate + 2 H+, proton + Guanosine → alpha-D-Ribose 1-phosphate + Guanine  (chloroplast)
   Genes: Potri.001G272700 or Potri.015G038800 or Potri.006G095000 or Potri.005G239900 or Potri.003G126800 or Potri.012G047600 or Potri.001G464400 or Potri.002G167800 or Potri.016G107300 or Potri.009G040200 or Potri.001G104600 or Potri.003G125400 or Potri.016G109300 or Potri.001G272800 or Potri.001G106100 or Potri.011G162500 or Potri.016G033200 or Potri.001G246900 or Potri.009G067200 or Potri.014G094900 or Potri.002G021800 or Potri.009G067100 or Potri.006G035400
   Note: Evidence and GPR from Uniprot or BRENDA

28. ATP:guanosine 5'-phosphotransferase (R01228), EC 2.7.1.73
   Adenosine 5-triphosphate + H+, proton + Guanosine → Adenosine 5-diphosphate + GMP  (chloroplast)
   Note: Evidence and GPR from Uniprot or BRENDA

29. deoxycytidine aminohydrolase (R02485), EC 3.5.4.5
   H2O, water + H+, proton + Deoxycytidine → Ammonia + Deoxyuridine  (chloroplast)
   Genes: Potri.006G150600 or Potri.018G066400
   Note: Evidence and GPR from Uniprot or BRENDA

30. dCMP aminohydrolase (R01663), EC 3.5.4.12
   H2O, water + H+, proton + dCMP → Ammonia + dUMP  (chloroplast)
   Genes: Potri.012G097800 or Potri.015G096400
   Note: Evidence and GPR from Uniprot or BRENDA

31. dCTP aminohydrolase (R02325), EC 3.5.4.13
   H2O, water + dCTP → Ammonia + 3 H+, proton + dUTP  (chloroplast)
   Note: Evidence and GPR from Uniprot or BRENDA

32. GTP:uridine 5'-phosphotransferase (R00968), EC 2.7.1.48
   Guanosine triphosphate + Uridine → Guanosine diphosphate + H+, proton + Uridine 5-phosphate  (chloroplast)
   Genes: lcl_VAHF01000009.1_prot_TXG54847.1_1334
   Note: Imported from aragem model, gpr from Uniprot

33. ATP:GDP phosphotransferase (R00330), EC 2.7.4.6
   Adenosine 5-triphosphate + Guanosine diphosphate → Adenosine 5-diphosphate + Guanosine triphosphate  (chloroplast)
   Genes: EZV62_023850 or lcl_VAHF01000011.1_prot_TXG50672.1_514 or lcl_VAHF01000011.1_prot_TXG51326.1_1168

34. GTP:cytidine 5'-phosphotransferase (R00517), EC 2.7.1.48
   Guanosine triphosphate + Cytidine → Guanosine diphosphate + Cytidine 5-monophosphate + H+, proton  (chloroplast)
   Genes: lcl_VAHF01000009.1_prot_TXG54847.1_1334
   Note: Imported from aragem model, gpr from Uniprot

35. ATP:UDP phosphotransferase (R00156), EC 2.7.4.6
   Adenosine 5-triphosphate + Uridine diphosphate → Adenosine 5-diphosphate + Uridine triphosphate  (chloroplast)
   Genes: EZV62_023850 or lcl_VAHF01000011.1_prot_TXG50672.1_514 or lcl_VAHF01000011.1_prot_TXG51326.1_1168

36. ATP:dADP phosphotransferase (R01137), EC 2.7.4.6
   Adenosine 5-triphosphate + dADP → Adenosine 5-diphosphate + dATP  (chloroplast)
   Genes: EZV62_023850 or lcl_VAHF01000011.1_prot_TXG50672.1_514 or lcl_VAHF01000011.1_prot_TXG51326.1_1168

37. ATP:cytidine 5'-phosphotransferase (R00513), EC 2.7.1.213, 2.7.1.48
   Adenosine 5-triphosphate + Cytidine → Adenosine 5-diphosphate + Cytidine 5-monophosphate + H+, proton  (chloroplast)
   Genes: lcl_VAHF01000009.1_prot_TXG54847.1_1334
   Note: Imported from aragem model, gpr from Uniprot

Genes: EZV62_023850, lcl_VAHF01000011.1_prot_TXG50672.1_514, lcl_VAHF01000011.1_prot_TXG51326.1_1168, EZV62_015029, EZV62_021693, lcl_VAHF01000009.1_prot_TXG54847.1_1334, Potri.011G000100, Potri.006G150600, Potri.018G066400, Potri.001G272700, Potri.015G038800, Potri.006G095000, Potri.005G239900, Potri.003G126800, Potri.012G047600, Potri.001G464400, Potri.002G167800, Potri.016G107300, Potri.009G040200, Potri.001G104600, Potri.003G125400, Potri.016G109300, Potri.001G272800, Potri.001G106100, Potri.011G162500, Potri.016G033200, Potri.001G246900, Potri.009G067200, Potri.014G094900, Potri.002G021800, Potri.009G067100, Potri.006G035400, Potri.006G102000, Potri.016G119300, Potri.010G034800, Potri.007G144600, Potri.013G028500, Potri.010G027000, Potri.008G197400, Potri.008G197500, Potri.012G097800, Potri.015G096400